Pantothenate and CoA biosynthesis in Gardnerella vaginalis ATCC 14019
Subsystem of 525284.18 (emmamglass/PATHGENN), a genome-scale metabolic model of Gardnerella vaginalis ATCC 14019. It holds 10 reactions and 7 genes.
The model file names no subsystems; reactions are grouped by the subsystem or pathway that their identifiers have in BiGG, VMH, KEGG or MetaCyc, so a group may be only a fragment of its pathway.
Identifiers like gvg:HMPREF0421_21225 are KEGG genes, often of other species, which seem to stand in for this genome's matching genes.

1. CoA:apo-[acyl-carrier-protein] pantetheinephosphotransferase (rxn06023_c), EC 2.7.8.-, 2.7.8.7
   CoA + apo-ACP <=> ACP + Adenosine 3-5-bisphosphate  (cytosol)
   Genes: gvg:HMPREF0421_21225

2. (R)-Pantoate:NADP+ 2-oxidoreductase (rxn37906_c), EC 1.1.1.169
   Pantoate + NADP <=> 2-Dehydropantoate + NADPH + H+  (cytosol)
   Genes: gvg:HMPREF0421_20203

3. Acetolactate Synthase (rxn33164_c), EC 2.2.1.6
   2 Pyruvate + H+ => ALCTT + CO2  (cytosol)
   Genes: gvg:HMPREF0421_20896

4. ATP:pantothenate 4'-phosphotransferase (rxn02128_c), EC 2.7.1.33, 2.7.1.34
   Pantetheine + ATP <=> Phosphopantetheine + ADP + H+  (cytosol)
   Genes: gvg:HMPREF0421_20922

5. Pantetheine-Phosphate Adenylyltransferase (rxn32643_c), EC 2.7.7.3
   Phosphopantetheine + ATP => Dephospho-CoA + PPi  (cytosol)
   Genes: gvg:HMPREF0421_21135 or gvh:HMPREF9231_0402

6. Dephospho-Coa Kinase (rxn33067_c), EC 2.7.1.24
   ATP + Dephospho-CoA => ADP + CoA + H+  (cytosol)
   Genes: gvg:HMPREF0421_20978

7. ATP:pantothenate 4'-phosphotransferase (rxn12510_c), EC 2.7.1.33
   PAN + ATP <=> 4-phosphopantothenate + ADP + H+  (cytosol)
   Genes: gvg:HMPREF0421_20922

8. (R)-4'-Phosphopantothenate:L-cysteine ligase (rxn12512_c), EC 6.3.2.5, 6.3.2.51
   ATP + L-Cysteine + 4-phosphopantothenate => PPi + AMP + 2 H+ + (R)-4'-Phosphopantothenoyl-L-cysteine  (cytosol)

9. ATP:pantothenate 4'-phosphotransferase (rxn03047_c), EC 2.7.1.33
   N-Pantothenoylcysteine + ATP <=> (R)-4'-Phosphopantothenoyl-L-cysteine + ADP + H+  (cytosol)
   Genes: gvg:HMPREF0421_20922

10. N-[(R)-4'-Phosphopantothenoyl]-L-cysteine carboxy-lyase (rxn02341_c), EC 4.1.1.36
   (R)-4'-Phosphopantothenoyl-L-cysteine + H+ => CO2 + Phosphopantetheine  (cytosol)